# Microbial metabolism in diverse environments - Haloferax mediterranei (part 1 of 2)
KEGG pathway hme01120
Organism: Haloferax mediterranei (Prokaryotes > Archaea > Methanobacteriota > Haloferax)
Genes are placed on KEGG's reference pathway by orthology. The organism may not use every step.
Class: Pathway map

F420 biosynthesis, archaea (module M00378, complete in this genome):
1) 5-Amino-6-(1-D-ribitylamino)uracil <=> 5-Amino-5-(4-hydroxybenzyl)-6-(D-ribitylimino)-5,6-dihydrouracil. 5-Amino-6-(1-D-ribitylamino)uracil + L-Tyrosine + S-Adenosyl-L-methionine <=> 5-Amino-5-(4-hydroxybenzyl)-6-(D-ribitylimino)-5,6-dihydrouracil + Iminoglycine + L-Methionine + 5'-Deoxyadenosine (R12161, EC 2.5.1.147). Catalysed by 5-amino-6-(D-ribitylamino)uracil---L-tyrosine 4-hydroxyphenyl transferase: thiH (HFX_2254).
2) 5-Amino-5-(4-hydroxybenzyl)-6-(D-ribitylimino)-5,6-dihydrouracil <=> 7,8-Didemethyl-8-hydroxy-5-deazariboflavin. 5-Amino-5-(4-hydroxybenzyl)-6-(D-ribitylimino)-5,6-dihydrouracil + S-Adenosyl-L-methionine <=> 7,8-Didemethyl-8-hydroxy-5-deazariboflavin + Ammonia + L-Methionine + 5'-Deoxyadenosine (R12162, EC 4.3.1.32). Catalysed by 7,8-didemethyl-8-hydroxy-5-deazariboflavin synthase: thiH (HFX_2258).
3) New starting compound: (2S)-2-Phospholactate <=> (2S)-Lactyl-2-diphospho-5'-guanosine. (2S)-2-Phospholactate + GTP <=> (2S)-Lactyl-2-diphospho-5'-guanosine + Diphosphate (R09397, EC 2.7.7.68). Catalysed by 2-phospho-L-lactate/phosphoenolpyruvate guanylyltransferase: HFX_2259.
4) (2S)-Lactyl-2-diphospho-5'-guanosine + 7,8-Didemethyl-8-hydroxy-5-deazariboflavin <=> Coenzyme F420-0. 7,8-Didemethyl-8-hydroxy-5-deazariboflavin + (2S)-Lactyl-2-diphospho-5'-guanosine <=> Coenzyme F420-0 + GMP (R09398, EC 2.7.8.28). Catalysed by LPPG:FO 2-phospho-L-lactate transferase: HFX_2485.
5) Coenzyme F420-0 <=> Coenzyme F420-1. Coenzyme F420-0 + GTP + L-Glutamate <=> Coenzyme F420-1 + GDP + Orthophosphate (R09399, EC 6.3.2.31). Catalysed by coenzyme F420-0:L-glutamate ligase / coenzyme F420-1:gamma-L-glutamate ligase: cofE (HFX_2029).
6) Coenzyme F420-1 <=> Coenzyme F420. Coenzyme F420-1 + GTP + L-Glutamate <=> Coenzyme F420 + GDP + Orthophosphate (R09400, EC 6.3.2.34). Catalysed by coenzyme F420-0:L-glutamate ligase / coenzyme F420-1:gamma-L-glutamate ligase: cofE.

Semi-phosphorylative Entner-Doudoroff pathway, gluconate => glycerate-3P (module M00308, complete in this genome):
1) D-Gluconic acid <=> 2-Dehydro-3-deoxy-D-gluconate. D-Gluconic acid <=> 2-Dehydro-3-deoxy-D-gluconate + H2O (R01538, EC 4.2.1.140). Catalysed by gluconate/galactonate dehydratase: gnaD (HFX_1553).
2) 2-Dehydro-3-deoxy-D-gluconate <=> 2-Dehydro-3-deoxy-6-phospho-D-gluconate. ATP + 2-Dehydro-3-deoxy-D-gluconate <=> ADP + 2-Dehydro-3-deoxy-6-phospho-D-gluconate (R01541, EC 2.7.1.178, 2.7.1.45). Catalysed by 2-dehydro-3-deoxygluconokinase: kdgK1 (HFX_0522), kdgK2 (HFX_6182).
3) 2-Dehydro-3-deoxy-6-phospho-D-gluconate <=> D-Glyceraldehyde 3-phosphate + Pyruvate (R05605, EC 4.1.2.14, 4.1.2.55). Catalysed by 2-dehydro-3-deoxyphosphogluconate aldolase / (4S)-4-hydroxy-2-oxoglutarate aldolase: kdgA1 (HFX_0947), kdgA3 (HFX_6183).
4) D-Glyceraldehyde 3-phosphate <=> 3-Phospho-D-glyceroyl phosphate. D-Glyceraldehyde 3-phosphate + Orthophosphate + NAD+ <=> 3-Phospho-D-glyceroyl phosphate + NADH + H+ (R01061, EC 1.2.1.12, 1.2.1.59). Catalysed by glyceraldehyde 3-phosphate dehydrogenase (phosphorylating): gapA (HFX_0447); glyceraldehyde-3-phosphate dehydrogenase (NAD(P)+) (phosphorylating): gapA (HFX_0444). Alternatively: D-Glyceraldehyde 3-phosphate + Orthophosphate + NADP+ <=> 3-Phospho-D-glyceroyl phosphate + NADPH + H+ (R01063, EC 1.2.1.59). Catalysed by glyceraldehyde-3-phosphate dehydrogenase (NAD(P)+) (phosphorylating): gapA.
5) 3-Phospho-D-glyceroyl phosphate <=> 3-Phospho-D-glycerate. ATP + 3-Phospho-D-glycerate <=> ADP + 3-Phospho-D-glyceroyl phosphate (R01512, EC 2.7.2.3). Catalysed by phosphoglycerate kinase: pgk (HFX_0446).

Methylcitrate cycle (module M00982, complete in this genome):
1) Oxaloacetate + Propanoyl-CoA <=> 2-Methylcitrate. 2-Methylcitrate + CoA <=> Propanoyl-CoA + Oxaloacetate + H2O (R00931, EC 2.3.3.5). Catalysed by 2-methylcitrate synthase: citZ (HFX_0432).
2) 2-Methylcitrate <=> 2-Methyl-trans-aconitate. Reaction R11263. No gene is listed for this step.
3) 2-Methyl-trans-aconitate <=> (Z)-But-2-ene-1,2,3-tricarboxylate. Reaction R11264. No gene is listed for this step.
Alternative to steps 2-3: 2-Methylcitrate <=> (Z)-But-2-ene-1,2,3-tricarboxylate. 2-Methylcitrate <=> (Z)-But-2-ene-1,2,3-tricarboxylate + H2O (R04424, EC 4.2.1.79). Catalysed by 2-methylcitrate dehydratase: prpD (HFX_5168).
4) (Z)-But-2-ene-1,2,3-tricarboxylate <=> (2S,3R)-3-Hydroxybutane-1,2,3-tricarboxylate. (2S,3R)-3-Hydroxybutane-1,2,3-tricarboxylate <=> (Z)-But-2-ene-1,2,3-tricarboxylate + H2O (R04425, EC 4.2.1.99). Catalysed by aconitate hydratase A / 2-methylisocitrate dehydratase: acnA (HFX_0511), citB (HFX_2049).
5) (2S,3R)-3-Hydroxybutane-1,2,3-tricarboxylate <=> Succinate. (2S,3R)-3-Hydroxybutane-1,2,3-tricarboxylate <=> Pyruvate + Succinate (R00409, EC 4.1.3.30). Catalysed by isocitrate/methylisocitrate lyase: aceA (HFX_2079).
6) Succinate <=> Fumarate. Quinone + Succinate <=> Hydroquinone + Fumarate (R02164, EC 1.3.5.1). Catalysed by succinate dehydrogenase flavoprotein subunit: sdhA (HFX_2823); succinate dehydrogenase iron-sulfur subunit: sdhB (HFX_2824); succinate dehydrogenase cytochrome b subunit: sdhC (HFX_2826); succinate dehydrogenase membrane anchor subunit: sdhD (HFX_2825).
7) Fumarate <=> (S)-Malate. (S)-Malate <=> Fumarate + H2O (R01082, EC 4.2.1.2). Catalysed by fumarate hydratase, class II: fumC (HFX_2897).
8) (S)-Malate <=> Oxaloacetate. (S)-Malate + NAD+ <=> Oxaloacetate + NADH + H+ (R00342, EC 1.1.1.37). Catalysed by malate dehydrogenase: mdhA (HFX_3026).

Assimilatory nitrate reduction, nitrate => ammonia (module M00531, complete in this genome):
1) Nitrate <=> Nitrite. Nitrite + Acceptor + H2O <=> Nitrate + Reduced acceptor (R00798, EC 1.7.99.-). Catalysed by nitrate reductase / nitrite oxidoreductase, alpha subunit: narG (HFX_5104); nitrate reductase / nitrite oxidoreductase, beta subunit: narH (HFX_5103); assimilatory nitrate reductase catalytic subunit: nasA (HFX_2002).
2) Nitrite <=> Ammonia. Ammonia + 2 H2O + 6 Oxidized ferredoxin <=> Nitrite + 6 Reduced ferredoxin + 6 H+ (R00790, EC 1.7.7.1). Catalysed by ferredoxin-nitrite reductase: nirA2 (HFX_1918), nasD (HFX_2005), cysI (HFX_6482).

Reductive citrate cycle (Arnon-Buchanan cycle) (module M00173, partly present):
1) Acetyl-CoA <=> Pyruvate. 2 Reduced ferredoxin + Acetyl-CoA + CO2 + 2 H+ <=> 2 Oxidized ferredoxin + Pyruvate + CoA (R01196, EC 1.2.7.1, 1.2.7.11). Catalysed by pyruvate ferredoxin oxidoreductase alpha subunit: porA (HFX_1371); pyruvate ferredoxin oxidoreductase beta subunit: porB (HFX_1370); 2-oxoglutarate/2-oxoacid ferredoxin oxidoreductase subunit alpha: korA (HFX_0862); 2-oxoglutarate/2-oxoacid ferredoxin oxidoreductase subunit beta: korB (HFX_0861).
2) Pyruvate <=> Phosphoenolpyruvate. ATP + Pyruvate + H2O <=> AMP + Phosphoenolpyruvate + Orthophosphate (R00199, EC 2.7.9.2). Catalysed by pyruvate, water dikinase: pps1 (HFX_0782).
3) Phosphoenolpyruvate <=> Oxaloacetate. Orthophosphate + Oxaloacetate <=> H2O + Phosphoenolpyruvate + CO2 (R00345, EC 4.1.1.31). Catalysed by phosphoenolpyruvate carboxylase: pepC (HFX_2637).
4) Oxaloacetate <=> (S)-Malate. Reaction R00342 (mdhA), as in step 8 of module M00982.
5) (S)-Malate <=> Fumarate. Reaction R01082 (fumC), as in step 7 of module M00982.
6) Fumarate <=> Succinate. Reaction R02164 (sdhA, sdhB, sdhC, sdhD), as in step 6 of module M00982.
7) Succinate <=> Succinyl-CoA. ATP + Succinate + CoA <=> ADP + Orthophosphate + Succinyl-CoA (R00405, EC 6.2.1.5). Catalysed by succinyl-CoA synthetase alpha subunit: sucD (HFX_2471); succinyl-CoA synthetase beta subunit: sucC (HFX_2472).
8) Succinyl-CoA <=> 2-Oxoglutarate. 2 Reduced ferredoxin + Succinyl-CoA + CO2 + 2 H+ <=> 2 Oxidized ferredoxin + 2-Oxoglutarate + CoA (R01197, EC 1.2.7.11, 1.2.7.3). Catalysed by 2-oxoglutarate/2-oxoacid ferredoxin oxidoreductase subunit alpha: korA; 2-oxoglutarate/2-oxoacid ferredoxin oxidoreductase subunit beta: korB.
9) 2-Oxoglutarate <=> Isocitrate. Isocitrate + NADP+ <=> 2-Oxoglutarate + CO2 + NADPH + H+ (R00267, EC 1.1.1.42). Catalysed by isocitrate dehydrogenase: icd (HFX_2613).
10) Isocitrate <=> cis-Aconitate. Isocitrate <=> cis-Aconitate + H2O (R01900, EC 4.2.1.3). Catalysed by aconitate hydratase: acnA, citB.
11) cis-Aconitate <=> Citrate. Citrate <=> cis-Aconitate + H2O (R01325, EC 4.2.1.3). Catalysed by aconitate hydratase: acnA, citB.
12) Citrate <=> (3S)-Citryl-CoA. Reaction R01322. No gene is listed for this step.
13) (3S)-Citryl-CoA <=> Oxaloacetate + Acetyl-CoA. Reaction R00354. No gene is listed for this step.

Dicarboxylate-hydroxybutyrate cycle (module M00374, partly present):
1) Acetyl-CoA <=> Pyruvate. Reaction R01196 (porA, porB, korA, korB), as in step 1 of module M00173.
2) Pyruvate <=> Phosphoenolpyruvate. Reaction R00199 (pps1), as in step 2 of module M00173.
3) Phosphoenolpyruvate <=> Oxaloacetate. Reaction R00345 (pepC), as in step 3 of module M00173.
4) Oxaloacetate <=> (S)-Malate. Reaction R00342 (mdhA), as in step 8 of module M00982.
5) (S)-Malate <=> Fumarate. Reaction R01082 (fumC), as in step 7 of module M00982.
6) Fumarate <=> Succinate. Reaction R02164 (sdhA, sdhB, sdhC, sdhD), as in step 6 of module M00982.
7) Succinate <=> Succinyl-CoA. Reaction R00405 (sucD, sucC), as in step 7 of module M00173.
8) Succinyl-CoA <=> Succinate semialdehyde. Reaction R09280. No gene is listed for this step.
9) Succinate semialdehyde <=> 4-Hydroxybutanoic acid. Reaction R09281. No gene is listed for this step.
10) 4-Hydroxybutanoic acid <=> 4-Hydroxybutyryl-CoA. Reaction R09279. No gene is listed for this step.
11) 4-Hydroxybutyryl-CoA <=> Crotonoyl-CoA. Reaction R10782. No gene is listed for this step.
12) Crotonoyl-CoA <=> (S)-3-Hydroxybutanoyl-CoA. (S)-3-Hydroxybutanoyl-CoA <=> Crotonoyl-CoA + H2O (R03026, EC 4.2.1.17). Catalysed by enoyl-CoA hydratase / 3-hydroxyacyl-CoA dehydrogenase: fadB (HFX_2830), hbd_2 (HFX_4016).
13) (S)-3-Hydroxybutanoyl-CoA <=> Acetoacetyl-CoA. (S)-3-Hydroxybutanoyl-CoA + NAD+ <=> Acetoacetyl-CoA + NADH + H+ (R01975, EC 1.1.1.35). Catalysed by enoyl-CoA hydratase / 3-hydroxyacyl-CoA dehydrogenase: fadB, hbd_2.
14) Acetoacetyl-CoA <=> Acetyl-CoA. 2 Acetyl-CoA <=> CoA + Acetoacetyl-CoA (R00238, EC 2.3.1.16, 2.3.1.9). Catalysed by acetyl-CoA C-acetyltransferase: paaJ (HFX_0804), phaAa (HFX_1023), bktBa (HFX_6004), acaB (HFX_6015), yqeF (HFX_6051), acaB2 (HFX_6358); acetyl-CoA acyltransferase: paaJ (HFX_2006), aca1 (HFX_6356).

Methylaspartate cycle (module M00740, partly present):
1) Oxaloacetate + Acetyl-CoA <=> Citrate. Citrate + CoA <=> Acetyl-CoA + H2O + Oxaloacetate (R00351, EC 2.3.3.1, 2.3.3.5). Catalysed by citrate synthase: citZ, gltA (HFX_6170).
2) Citrate <=> cis-Aconitate. Reaction R01325 (acnA, citB), as in step 11 of module M00173.
3) cis-Aconitate <=> Isocitrate. Reaction R01900 (acnA, citB), as in step 10 of module M00173.
4) Isocitrate <=> Oxalosuccinate. Isocitrate + NADP+ <=> Oxalosuccinate + NADPH + H+ (R01899, EC 1.1.1.42). Catalysed by isocitrate dehydrogenase: icd.
5) Oxalosuccinate <=> 2-Oxoglutarate. Oxalosuccinate <=> 2-Oxoglutarate + CO2 (R00268, EC 1.1.1.42). Catalysed by isocitrate dehydrogenase: icd.
6) 2-Oxoglutarate <=> L-Glutamate. L-Glutamate + NADP+ + H2O <=> 2-Oxoglutarate + Ammonia + NADPH + H+ (R00248, EC 1.4.1.3). Catalysed by glutamate dehydrogenase (NAD(P)+): gdhA1 (HFX_1516), gdhA1 (HFX_1518), gdhA1 (HFX_2178), gdhA1 (HFX_6179).
7) L-Glutamate <=> L-threo-3-Methylaspartate. Reaction R00262. No gene is listed for this step.
8) L-threo-3-Methylaspartate <=> Mesaconate. Reaction R03696. No gene is listed for this step.
9) Mesaconate <=> 2-Methylfumaryl-CoA. Reaction R10904. No gene is listed for this step.
10) 2-Methylfumaryl-CoA <=> L-erythro-3-Methylmalyl-CoA. Reaction R05076. No gene is listed for this step.
11) L-erythro-3-Methylmalyl-CoA <=> Glyoxylate. Reaction R00934. No gene is listed for this step.
12) Glyoxylate + Acetyl-CoA <=> L-Malyl-CoA. L-Malyl-CoA <=> Acetyl-CoA + Glyoxylate (R00473, EC 4.1.3.24). Catalysed by bifunctional (S)-malyl-CoA lyase/thioesterase: aceB (HFX_2078).
13) L-Malyl-CoA <=> (S)-Malate. L-Malyl-CoA + H2O <=> (S)-Malate + CoA (R10612, EC 3.1.2.30). Catalysed by bifunctional (S)-malyl-CoA lyase/thioesterase: aceB.
14) (S)-Malate <=> Oxaloacetate. Reaction R00342 (mdhA), as in step 8 of module M00982.

Reductive pentose phosphate cycle (Calvin cycle) (module M00165, partly present):
1) CO2 + D-Ribulose 1,5-bisphosphate <=> 3-Phospho-D-glycerate. D-Ribulose 1,5-bisphosphate + CO2 + H2O <=> 2 3-Phospho-D-glycerate (R00024, EC 4.1.1.39). Catalysed by ribulose-bisphosphate carboxylase large chain: rbcL (HFX_0967).
2) 3-Phospho-D-glycerate <=> 3-Phospho-D-glyceroyl phosphate. Reaction R01512 (pgk), as in step 5 of module M00308.
3) 3-Phospho-D-glyceroyl phosphate <=> D-Glyceraldehyde 3-phosphate. Reaction R01061 (gapA), as in step 4 of module M00308. Alternatively: Reaction R01063 (gapA), as in step 4 of module M00308.
4) D-Glyceraldehyde 3-phosphate <=> Glycerone phosphate (R01015, EC 5.3.1.1). Catalysed by triosephosphate isomerase (TIM): tpiA (HFX_1365).
5) D-Glyceraldehyde 3-phosphate + Glycerone phosphate <=> D-Fructose 1,6-bisphosphate. D-Fructose 1,6-bisphosphate <=> Glycerone phosphate + D-Glyceraldehyde 3-phosphate (R01068, EC 4.1.2.13). Catalysed by fructose-bisphosphate aldolase, class II: fba (HFX_1558); fructose-bisphosphate aldolase / 2-amino-3,7-dideoxy-D-threo-hept-6-ulosonate synthase: fbaB (HFX_0749).
6) D-Fructose 1,6-bisphosphate <=> D-Fructose 6-phosphate. D-Fructose 1,6-bisphosphate + H2O <=> D-Fructose 6-phosphate + Orthophosphate (R00762, EC 3.1.3.11). Catalysed by fructose-1,6-bisphosphatase I: fbp (HFX_1512).
7) D-Fructose 6-phosphate + D-Glyceraldehyde 3-phosphate <=> D-Erythrose 4-phosphate + D-Xylulose 5-phosphate. Reaction R01067. No gene is listed for this step.
8) D-Erythrose 4-phosphate + Glycerone phosphate <=> Sedoheptulose 1,7-bisphosphate. Sedoheptulose 1,7-bisphosphate <=> Glycerone phosphate + D-Erythrose 4-phosphate (R01829, EC 4.1.2.13). Catalysed by fructose-bisphosphate aldolase, class II: fba.
9) From the product of step 7: D-Erythrose 4-phosphate + D-Fructose 6-phosphate <=> Sedoheptulose 7-phosphate + D-Glyceraldehyde 3-phosphate. Reaction R08575. No gene is listed for this step.
10) From the product of step 8: Sedoheptulose 1,7-bisphosphate <=> Sedoheptulose 7-phosphate. Reaction R01845. No gene is listed for this step.
11) Sedoheptulose 7-phosphate + D-Glyceraldehyde 3-phosphate <=> D-Ribose 5-phosphate + D-Xylulose 5-phosphate. Reaction R01641. No gene is listed for this step.
12) D-Ribose 5-phosphate <=> D-Ribulose 5-phosphate (R01056, EC 5.3.1.6). Catalysed by ribose 5-phosphate isomerase A: rpiA (HFX_0194).
13) From the product of step 11: D-Xylulose 5-phosphate <=> D-Ribulose 5-phosphate. Reaction R01529. No gene is listed for this step.
14) D-Ribulose 5-phosphate <=> D-Ribulose 1,5-bisphosphate. Reaction R01523. No gene is listed for this step.

Formaldehyde assimilation, serine pathway (module M00346, partly present):
1) Glycine <=> L-Serine. 5,10-Methylenetetrahydrofolate + Glycine + H2O <=> Tetrahydrofolate + L-Serine (R00945, EC 2.1.2.1). Catalysed by glycine hydroxymethyltransferase: glyA (HFX_2854).
2) L-Serine <=> Hydroxypyruvate. L-Serine + Glyoxylate <=> Hydroxypyruvate + Glycine (R00588, EC 2.6.1.45). Catalysed by alanine-glyoxylate transaminase / serine-glyoxylate transaminase / serine-pyruvate transaminase: HFX_2689.
3) Hydroxypyruvate <=> D-Glycerate. Reaction R01388. No gene is listed for this step.
4) D-Glycerate <=> 2-Phospho-D-glycerate. D-Glycerate + ATP <=> 2-Phospho-D-glycerate + ADP (R08572, EC 2.7.1.165). Catalysed by glycerate 2-kinase: gckA (HFX_1615).
5) 2-Phospho-D-glycerate <=> Phosphoenolpyruvate. 2-Phospho-D-glycerate <=> Phosphoenolpyruvate + H2O (R00658, EC 4.2.1.11). Catalysed by enolase 1/2/3: eno (HFX_2784).
6) Phosphoenolpyruvate <=> Oxaloacetate. Reaction R00345 (pepC), as in step 3 of module M00173.
7) Oxaloacetate <=> (S)-Malate. Reaction R00342 (mdhA), as in step 8 of module M00982.
8) (S)-Malate <=> L-Malyl-CoA. Reaction R01256. No gene is listed for this step.
9) L-Malyl-CoA <=> Glyoxylate. Reaction R00473 (aceB), as in step 12 of module M00740.
10) Glyoxylate <=> Glycine. Reaction R00588 (HFX_2689), as in step 2 of module M00346.

Denitrification, nitrate => nitrogen (module M00529, partly present):
1) Nitrate <=> Nitrite. Reaction R00798 (narG, narH, nasA), as in step 1 of module M00531.
2) Nitrite <=> Nitric oxide. Nitric oxide + H2O + Ferricytochrome c <=> Nitrite + Ferrocytochrome c + H+ (R00783, EC 1.7.2.1). Catalysed by nitrite reductase (NO-forming): aniA (HFX_2183). Alternatively: Nitric oxide + H2O + Oxidized azurin <=> Nitrite + Reduced azurin + H+ (R00785, EC 1.7.2.1). Catalysed by nitrite reductase (NO-forming): aniA.
3) Nitric oxide <=> Nitrous oxide. 2 Nitric oxide + 2 Ferrocytochrome c + 2 H+ <=> Nitrous oxide + 2 Ferricytochrome c + H2O (R00294, EC 1.7.2.5). Catalysed by nitric oxide reductase subunit B: norB (HFX_2188).
4) Nitrous oxide <=> Nitrogen. Nitrogen + 2 Ferricytochrome c + H2O <=> Nitrous oxide + 2 Ferrocytochrome c + 2 H+ (R02804, EC 1.7.2.4). Catalysed by nitrous-oxide reductase: nosZ (HFX_5091).

Non-phosphorylative Entner-Doudoroff pathway, gluconate/galactonate => glycerate (module M00309, partly present):
1) D-Gluconic acid <=> 2-Dehydro-3-deoxy-D-gluconate. Reaction R01538 (gnaD), as in step 1 of module M00308.
2) 2-Dehydro-3-deoxy-D-gluconate <=> D-Glyceraldehyde + Pyruvate. Reaction R08570. No gene is listed for this step.
3) New starting compound: D-Galactonate <=> 2-Dehydro-3-deoxy-D-galactonate. D-Galactonate <=> 2-Dehydro-3-deoxy-D-galactonate + H2O (R03033, EC 4.2.1.140, 4.2.1.6). Catalysed by galactonate dehydratase: HFX_5033; gluconate/galactonate dehydratase: gnaD.
4) 2-Dehydro-3-deoxy-D-galactonate <=> D-Glyceraldehyde + Pyruvate. Reaction R10616. No gene is listed for this step.
5) D-Glyceraldehyde <=> D-Glycerate. D-Glyceraldehyde + H2O + Oxidized ferredoxin <=> D-Glycerate + H+ + Reduced ferredoxin (R08571, EC 1.2.7.5). Catalysed by aldehyde:ferredoxin oxidoreductase: aor_3 (HFX_2008), aor1 (HFX_2242).

Ectoine biosynthesis, aspartate => ectoine (module M00033, partly present):
1) L-Aspartate <=> 4-Phospho-L-aspartate. ATP + L-Aspartate <=> ADP + 4-Phospho-L-aspartate (R00480, EC 2.7.2.4). Catalysed by aspartate kinase: lysC (HFX_0007).
2) 4-Phospho-L-aspartate <=> L-Aspartate 4-semialdehyde. L-Aspartate 4-semialdehyde + Orthophosphate + NADP+ <=> 4-Phospho-L-aspartate + NADPH + H+ (R02291, EC 1.2.1.11). Catalysed by aspartate-semialdehyde dehydrogenase: asd (HFX_2491).
3) L-Aspartate 4-semialdehyde <=> L-2,4-Diaminobutanoate. L-Glutamate + L-Aspartate 4-semialdehyde <=> 2-Oxoglutarate + L-2,4-Diaminobutanoate (R06977, EC 2.6.1.76). Catalysed by diaminobutyrate-2-oxoglutarate transaminase: argD (HFX_5045).
4) L-2,4-Diaminobutanoate <=> N(gamma)-Acetyldiaminobutyrate. Reaction R06978. No gene is listed for this step.
5) N(gamma)-Acetyldiaminobutyrate <=> Ectoine. Reaction R06979. No gene is listed for this step.

Pentose phosphate pathway, oxidative phase, glucose-6P => ribulose-5P (module M00006, partly present):
1) beta-D-Glucose 6-phosphate <=> D-Glucono-1,5-lactone 6-phosphate. beta-D-Glucose 6-phosphate + NAD+ <=> D-Glucono-1,5-lactone 6-phosphate + NADH + H+ (R10907, EC 1.1.1.388). Catalysed by NAD+ dependent glucose-6-phosphate dehydrogenase: HFX_0485.
2) D-Glucono-1,5-lactone 6-phosphate <=> 6-Phospho-D-gluconate. Reaction R02035. No gene is listed for this step.
3) 6-Phospho-D-gluconate <=> D-Ribulose 5-phosphate. 6-Phospho-D-gluconate + NADP+ <=> D-Ribulose 5-phosphate + CO2 + NADPH + H+ (R01528, EC 1.1.1.44). Catalysed by 6-phosphogluconate dehydrogenase: gnd (HFX_1876). Alternatively: 6-Phospho-D-gluconate + NAD+ <=> D-Ribulose 5-phosphate + CO2 + NADH + H+ (R10221, EC 1.1.1.343). Catalysed by 6-phosphogluconate dehydrogenase: gnd.

Further reactions:
Acetyl-CoA <=> Malonyl-CoA. ATP + Acetyl-CoA + HCO3- <=> ADP + Orthophosphate + Malonyl-CoA (R00742, EC 6.4.1.2). Catalysed by acetyl-CoA/propionyl-CoA/long-chain acyl-CoA carboxylase, biotin carboxylase, biotin carboxyl carrier protein: accA2 (HFX_2490); acetyl-CoA/propionyl-CoA carboxylase carboxyl transferase subunit: accA (HFX_2478); acetyl-CoA/propionyl-CoA carboxylase, PccX subunit: HFX_2479.
Propanoyl-CoA <=> (S)-Methylmalonyl-CoA. ATP + Propanoyl-CoA + HCO3- <=> ADP + Orthophosphate + (S)-Methylmalonyl-CoA (R01859, EC 6.4.1.3). Catalysed by acetyl-CoA/propionyl-CoA/long-chain acyl-CoA carboxylase, biotin carboxylase, biotin carboxyl carrier protein: accA2; acetyl-CoA/propionyl-CoA carboxylase carboxyl transferase subunit: accA; acetyl-CoA/propionyl-CoA carboxylase, PccX subunit: HFX_2479.
(S)-Methylmalonyl-CoA <=> (R)-Methylmalonyl-CoA. (R)-Methylmalonyl-CoA <=> (S)-Methylmalonyl-CoA (R02765, EC 5.1.99.1). Catalysed by methylmalonyl-CoA/ethylmalonyl-CoA epimerase: gloA (HFX_1453), gloA (HFX_6362).
(R)-Methylmalonyl-CoA <=> Succinyl-CoA (R00833, EC 5.4.99.2). Catalysed by methylmalonyl-CoA mutase, N-terminal domain: sbm (HFX_0867), sbm (HFX_1456); methylmalonyl-CoA mutase, C-terminal domain: mcmB (HFX_0800).
Catechol <=> 2-Hydroxymuconate semialdehyde. Catechol + Oxygen <=> 2-Hydroxymuconate semialdehyde (R00816, EC 1.13.11.2). Catalysed by catechol 2,3-dioxygenase: HFX_0391.
4-Methylcatechol <=> 2-Hydroxy-5-methyl-cis,cis-muconic semialdehyde. 4-Methylcatechol + Oxygen <=> 2-Hydroxy-5-methyl-cis,cis-muconic semialdehyde (R05295, EC 1.13.11.2). Catalysed by catechol 2,3-dioxygenase: HFX_0391.
(R)-3-Hydroxybutanoyl-CoA <=> Crotonoyl-CoA. (R)-3-Hydroxybutanoyl-CoA <=> Crotonoyl-CoA + H2O (R03027, EC 4.2.1.55). Catalysed by 3-hydroxybutyryl-CoA dehydratase: maoC (HFX_5217).
(2S)-Ethylmalonyl-CoA <=> (2R)-Ethylmalonyl-CoA (R09979, EC 5.1.99.1). Catalysed by methylmalonyl-CoA/ethylmalonyl-CoA epimerase: gloA.
5-Oxopentanoate <=> Glutarate. 5-Oxopentanoate + NAD+ + H2O <=> Glutarate + NADH + H+ (R02401, EC 1.2.1.20). Catalysed by succinate-semialdehyde dehydrogenase / glutarate-semialdehyde dehydrogenase: gabD2 (HFX_2635), gabD (HFX_6041).
Glutaryl-CoA <=> Crotonoyl-CoA. Glutaryl-CoA + Electron-transferring flavoprotein <=> Crotonoyl-CoA + Reduced electron-transferring flavoprotein + CO2 (R02488, EC 1.3.8.6). Catalysed by glutaryl-CoA dehydrogenase: acd_1 (HFX_0211).
D-Fructose 6-phosphate <=> alpha-D-Glucose 6-phosphate. alpha-D-Glucose 6-phosphate <=> D-Fructose 6-phosphate (R13199, EC 5.3.1.9). Catalysed by glucose-6-phosphate isomerase: pgi (HFX_2060).
alpha-D-Glucose 6-phosphate <=> beta-D-Glucose 6-phosphate (R02739, EC 5.3.1.9). Catalysed by glucose-6-phosphate isomerase: pgi.
4-Methylbenzyl alcohol <=> p-Tolualdehyde. 4-Methylbenzyl alcohol + NAD+ <=> p-Tolualdehyde + NADH + H+ (R05282, EC 1.1.1.90). Catalysed by aryl-alcohol dehydrogenase: adhC (HFX_5205).
2-Methylbenzyl alcohol <=> 2-Methylbenzaldehyde. 2-Methylbenzyl alcohol + NAD+ <=> 2-Methylbenzaldehyde + NADH + H+ (R05348, EC 1.1.1.90). Catalysed by aryl-alcohol dehydrogenase: adhC.
3-Methylbenzyl alcohol <=> 3-Methylbenzaldehyde. 3-Methylbenzyl alcohol + NAD+ <=> 3-Methylbenzaldehyde + NADH + H+ (R05347, EC 1.1.1.90). Catalysed by aryl-alcohol dehydrogenase: adhC.
Phenylacetic acid <=> Phenylacetyl-CoA. ATP + Phenylacetic acid + CoA <=> AMP + Diphosphate + Phenylacetyl-CoA (R02539, EC 6.2.1.30). Catalysed by phenylacetate-CoA ligase: paaK1 (HFX_6359), paaK1 (HFX_6372).
